MetaCyc:phytyl diphosphate biosynthesis in an organism or community that the file does not name
Subsystem of Model Exported from COBRA Toolbox (emilpaulitz/PCM), a genome-scale metabolic model of an organism or community that the file does not name. It holds 30 reactions and 10 genes.

1. dihydrogeranylgeranyl-diphosphate:NADP+ oxidoreductase (R08754_EXP_1), EC 1.3.1.-
   NADPH + 4 H+, proton + Geranylgeranyl_diphosphate + 15.0863 prot_O48741 => NADP+ + Dihydrogeranylgeranyl diphosphate  (chloroplast)
   Genes: At1g03630
   Note: Imported from aragem model, gpr from Uniprot

2. tetrahydrogeranylgeranyl-diphosphate:NADP+ oxidoreductase (R08755_EXP_1), EC 1.3.1.-
   NADPH + H+, proton + Dihydrogeranylgeranyl diphosphate + 15.0863 prot_O48741 => NADP+ + Tetrahydrogeranylgeranyl diphosphate  (chloroplast)
   Genes: At1g03630
   Note: Imported from aragem model, gpr from Uniprot

3. phytyl-diphosphate:NADP+ oxidoreductase (R08756_EXP_1), EC 1.3.1.-
   NADPH + Tetrahydrogeranylgeranyl diphosphate + 15.0863 prot_O48741 => NADP+ + 2 H+, proton + [PR010401] Phytyl_diphosphate  (chloroplast)
   Genes: At1g03630
   Note: Imported from aragem model, gpr from Uniprot

4. dihydrogeranylgeranyl-diphosphate:NADP+ oxidoreductase (R08754_EXP_10), EC 1.3.1.-
   NADPH + 4 H+, proton + Geranylgeranyl_diphosphate + 14.3613 prot_Q42536 => NADP+ + Dihydrogeranylgeranyl diphosphate  (chloroplast)
   Genes: At5g54190
   Note: Imported from aragem model, gpr from Uniprot

5. tetrahydrogeranylgeranyl-diphosphate:NADP+ oxidoreductase (R08755_EXP_10), EC 1.3.1.-
   NADPH + H+, proton + Dihydrogeranylgeranyl diphosphate + 14.3613 prot_Q42536 => NADP+ + Tetrahydrogeranylgeranyl diphosphate  (chloroplast)
   Genes: At5g54190
   Note: Imported from aragem model, gpr from Uniprot

6. phytyl-diphosphate:NADP+ oxidoreductase (R08756_EXP_10), EC 1.3.1.-
   NADPH + Tetrahydrogeranylgeranyl diphosphate + 14.3613 prot_Q42536 => NADP+ + 2 H+, proton + [PR010401] Phytyl_diphosphate  (chloroplast)
   Genes: At5g54190
   Note: Imported from aragem model, gpr from Uniprot

7. dihydrogeranylgeranyl-diphosphate:NADP+ oxidoreductase (R08754_EXP_2), EC 1.3.1.-
   NADPH + 4 H+, proton + Geranylgeranyl_diphosphate + 3.60375 prot_Q9LMR3 => NADP+ + Dihydrogeranylgeranyl diphosphate  (chloroplast)
   Genes: At1g15710
   Note: Imported from aragem model, gpr from Uniprot

8. tetrahydrogeranylgeranyl-diphosphate:NADP+ oxidoreductase (R08755_EXP_2), EC 1.3.1.-
   NADPH + H+, proton + Dihydrogeranylgeranyl diphosphate + 3.60375 prot_Q9LMR3 => NADP+ + Tetrahydrogeranylgeranyl diphosphate  (chloroplast)
   Genes: At1g15710
   Note: Imported from aragem model, gpr from Uniprot

9. phytyl-diphosphate:NADP+ oxidoreductase (R08756_EXP_2), EC 1.3.1.-
   NADPH + Tetrahydrogeranylgeranyl diphosphate + 3.60375 prot_Q9LMR3 => NADP+ + 2 H+, proton + [PR010401] Phytyl_diphosphate  (chloroplast)
   Genes: At1g15710
   Note: Imported from aragem model, gpr from Uniprot

10. dihydrogeranylgeranyl-diphosphate:NADP+ oxidoreductase (R08754_EXP_3), EC 1.3.1.-
   NADPH + 4 H+, proton + Geranylgeranyl_diphosphate + 3.43906 prot_Q9ZUC1 => NADP+ + Dihydrogeranylgeranyl diphosphate  (chloroplast)
   Genes: At1g23740
   Note: Imported from aragem model, gpr from Uniprot

11. tetrahydrogeranylgeranyl-diphosphate:NADP+ oxidoreductase (R08755_EXP_3), EC 1.3.1.-
   NADPH + H+, proton + Dihydrogeranylgeranyl diphosphate + 3.43906 prot_Q9ZUC1 => NADP+ + Tetrahydrogeranylgeranyl diphosphate  (chloroplast)
   Genes: At1g23740
   Note: Imported from aragem model, gpr from Uniprot

12. phytyl-diphosphate:NADP+ oxidoreductase (R08756_EXP_3), EC 1.3.1.-
   NADPH + Tetrahydrogeranylgeranyl diphosphate + 3.43906 prot_Q9ZUC1 => NADP+ + 2 H+, proton + [PR010401] Phytyl_diphosphate  (chloroplast)
   Genes: At1g23740
   Note: Imported from aragem model, gpr from Uniprot

13. dihydrogeranylgeranyl-diphosphate:NADP+ oxidoreductase (R08754_EXP_4), EC 1.3.1.-
   NADPH + 4 H+, proton + Geranylgeranyl_diphosphate + 0.344018 prot_Q9CA67 => NADP+ + Dihydrogeranylgeranyl diphosphate  (chloroplast)
   Genes: At1g74470
   Note: Imported from aragem model, gpr from Uniprot

14. tetrahydrogeranylgeranyl-diphosphate:NADP+ oxidoreductase (R08755_EXP_4), EC 1.3.1.-
   NADPH + H+, proton + Dihydrogeranylgeranyl diphosphate + 0.344018 prot_Q9CA67 => NADP+ + Tetrahydrogeranylgeranyl diphosphate  (chloroplast)
   Genes: At1g74470
   Note: Imported from aragem model, gpr from Uniprot

15. phytyl-diphosphate:NADP+ oxidoreductase (R08756_EXP_4), EC 1.3.1.-
   NADPH + Tetrahydrogeranylgeranyl diphosphate + 0.344018 prot_Q9CA67 => NADP+ + 2 H+, proton + [PR010401] Phytyl_diphosphate  (chloroplast)
   Genes: At1g74470
   Note: Imported from aragem model, gpr from Uniprot

16. dihydrogeranylgeranyl-diphosphate:NADP+ oxidoreductase (R08754_EXP_5), EC 1.3.1.-
   NADPH + 4 H+, proton + Geranylgeranyl_diphosphate + 3.38368 prot_Q9SLA8 => NADP+ + Dihydrogeranylgeranyl diphosphate  (chloroplast)
   Genes: At2g05990
   Note: Imported from aragem model, gpr from Uniprot

17. tetrahydrogeranylgeranyl-diphosphate:NADP+ oxidoreductase (R08755_EXP_5), EC 1.3.1.-
   NADPH + H+, proton + Dihydrogeranylgeranyl diphosphate + 3.38368 prot_Q9SLA8 => NADP+ + Tetrahydrogeranylgeranyl diphosphate  (chloroplast)
   Genes: At2g05990
   Note: Imported from aragem model, gpr from Uniprot

18. phytyl-diphosphate:NADP+ oxidoreductase (R08756_EXP_5), EC 1.3.1.-
   NADPH + Tetrahydrogeranylgeranyl diphosphate + 3.38368 prot_Q9SLA8 => NADP+ + 2 H+, proton + [PR010401] Phytyl_diphosphate  (chloroplast)
   Genes: At2g05990
   Note: Imported from aragem model, gpr from Uniprot

19. dihydrogeranylgeranyl-diphosphate:NADP+ oxidoreductase (R08754_EXP_6), EC 1.3.1.-
   NADPH + 4 H+, proton + Geranylgeranyl_diphosphate + 21.834 prot_Q9LVI9 => NADP+ + Dihydrogeranylgeranyl diphosphate  (chloroplast)
   Genes: At3g17810
   Note: Imported from aragem model, gpr from Uniprot

20. tetrahydrogeranylgeranyl-diphosphate:NADP+ oxidoreductase (R08755_EXP_6), EC 1.3.1.-
   NADPH + H+, proton + Dihydrogeranylgeranyl diphosphate + 21.834 prot_Q9LVI9 => NADP+ + Tetrahydrogeranylgeranyl diphosphate  (chloroplast)
   Genes: At3g17810
   Note: Imported from aragem model, gpr from Uniprot

21. phytyl-diphosphate:NADP+ oxidoreductase (R08756_EXP_6), EC 1.3.1.-
   NADPH + Tetrahydrogeranylgeranyl diphosphate + 21.834 prot_Q9LVI9 => NADP+ + 2 H+, proton + [PR010401] Phytyl_diphosphate  (chloroplast)
   Genes: At3g17810
   Note: Imported from aragem model, gpr from Uniprot

22. dihydrogeranylgeranyl-diphosphate:NADP+ oxidoreductase (R08754_EXP_7), EC 1.3.1.-
   NADPH + 4 H+, proton + Geranylgeranyl_diphosphate + 10.2514 prot_Q9SV68 => NADP+ + Dihydrogeranylgeranyl diphosphate  (chloroplast)
   Genes: At4g13010
   Note: Imported from aragem model, gpr from Uniprot

23. tetrahydrogeranylgeranyl-diphosphate:NADP+ oxidoreductase (R08755_EXP_7), EC 1.3.1.-
   NADPH + H+, proton + Dihydrogeranylgeranyl diphosphate + 10.2514 prot_Q9SV68 => NADP+ + Tetrahydrogeranylgeranyl diphosphate  (chloroplast)
   Genes: At4g13010
   Note: Imported from aragem model, gpr from Uniprot

24. phytyl-diphosphate:NADP+ oxidoreductase (R08756_EXP_7), EC 1.3.1.-
   NADPH + Tetrahydrogeranylgeranyl diphosphate + 10.2514 prot_Q9SV68 => NADP+ + 2 H+, proton + [PR010401] Phytyl_diphosphate  (chloroplast)
   Genes: At4g13010
   Note: Imported from aragem model, gpr from Uniprot

25. dihydrogeranylgeranyl-diphosphate:NADP+ oxidoreductase (R08754_EXP_8), EC 1.3.1.-
   NADPH + 4 H+, proton + Geranylgeranyl_diphosphate + 5.46766 prot_P21218 => NADP+ + Dihydrogeranylgeranyl diphosphate  (chloroplast)
   Genes: At4g27440
   Note: Imported from aragem model, gpr from Uniprot

26. tetrahydrogeranylgeranyl-diphosphate:NADP+ oxidoreductase (R08755_EXP_8), EC 1.3.1.-
   NADPH + H+, proton + Dihydrogeranylgeranyl diphosphate + 5.46766 prot_P21218 => NADP+ + Tetrahydrogeranylgeranyl diphosphate  (chloroplast)
   Genes: At4g27440
   Note: Imported from aragem model, gpr from Uniprot

27. phytyl-diphosphate:NADP+ oxidoreductase (R08756_EXP_8), EC 1.3.1.-
   NADPH + Tetrahydrogeranylgeranyl diphosphate + 5.46766 prot_P21218 => NADP+ + 2 H+, proton + [PR010401] Phytyl_diphosphate  (chloroplast)
   Genes: At4g27440
   Note: Imported from aragem model, gpr from Uniprot

28. dihydrogeranylgeranyl-diphosphate:NADP+ oxidoreductase (R08754_EXP_9), EC 1.3.1.-
   NADPH + 4 H+, proton + Geranylgeranyl_diphosphate + 2.34378 prot_Q1H537 => NADP+ + Dihydrogeranylgeranyl diphosphate  (chloroplast)
   Genes: At5g18660
   Note: Imported from aragem model, gpr from Uniprot

29. tetrahydrogeranylgeranyl-diphosphate:NADP+ oxidoreductase (R08755_EXP_9), EC 1.3.1.-
   NADPH + H+, proton + Dihydrogeranylgeranyl diphosphate + 2.34378 prot_Q1H537 => NADP+ + Tetrahydrogeranylgeranyl diphosphate  (chloroplast)
   Genes: At5g18660
   Note: Imported from aragem model, gpr from Uniprot

30. phytyl-diphosphate:NADP+ oxidoreductase (R08756_EXP_9), EC 1.3.1.-
   NADPH + Tetrahydrogeranylgeranyl diphosphate + 2.34378 prot_Q1H537 => NADP+ + 2 H+, proton + [PR010401] Phytyl_diphosphate  (chloroplast)
   Genes: At5g18660
   Note: Imported from aragem model, gpr from Uniprot

Genes: At1g03630, At5g54190, At1g15710, At1g23740, At1g74470, At2g05990, At3g17810, At4g13010, At4g27440, At5g18660